One subsystem of 2702.507 (emmamglass/bacterialvaginosis_interactions), a genome-scale metabolic model of Gardnerella vaginalis: 33 reactions and 33 genes.
The model file names no subsystems; reactions are grouped by the subsystem or pathway that their identifiers have in BiGG, VMH, KEGG or MetaCyc, so a group may be only a fragment of its pathway.
The model names genes by KEGG entries, such as gvg:HMPREF0421_21148. These are probably homologs, not this organism's own genes.

1. ATP:pseudouridine 5'-phosphotransferase, EC 2.7.1.83
   Pseudouridine + ATP ⇌ Pseudouridine 5'-phosphate + ADP + H+  (cytosol)
   Genes: gvg:HMPREF0421_21148

2. OPRT, EC 2.4.2.10
   Orotidylic acid + PPi + H+ ⇌ Orotate + PRPP  (cytosol)
   Genes: gva:HMPREF0424_0921

3. UMP diphosphorylase, EC 2.4.2.9
   Uracil + PRPP → PPi + H+ + UMP  (cytosol)
   Genes: gvg:HMPREF0421_20089

4. Rxnqt-4150, EC 3.1.3.5
   H2O + UMP → Uridine + Phosphate  (cytosol)
   Genes: bih:BIP78_1623

5. Uridine:Phosphate Alpha-D-Ribosyltransferase, EC 2.4.2.2, 2.4.2.3
   Phosphate + Uridine ⇌ Uracil + Ribose 1-phosphate  (cytosol)
   Genes: atm:ANT_25940

6. deoxyuridine:orthophosphate 2-deoxy-D-ribosyltransferase, EC 2.4.2.1, 2.4.2.23, 2.4.2.3
   Phosphate + Deoxyuridine ⇌ deoxyribose-1-phosphate + Uracil  (cytosol)
   Genes: atm:ANT_25940

7. dUTP:uridine 5'-phosphotransferase, EC 2.7.1.48
   Uridine + dUTP ⇌ H+ + UMP + dUDP  (cytosol)

8. Ump Kinase, EC 2.7.4.14, 2.7.4.22, 2.7.4.4
   ATP + H+ + UMP ⇌ ADP + UDP  (cytosol)
   Genes: celh:GXP71_06300 or gvg:HMPREF0421_20809

9. 2'-Deoxyuridine 5'-diphosphate:oxidized-thioredoxin, EC 1.17.4.1
   trdrd + UDP ⇌ dUDP + trdox + H2O  (cytosol)
   Genes: jpo:G7058_09485 or gva:HMPREF0424_0176 or mev:Metev_0772

10. ATP:dUMP phosphotransferase, EC 2.7.4.4, 2.7.4.9
   ATP + H+ + dUMP ⇌ ADP + dUDP  (cytosol)
   Genes: gvg:HMPREF0421_20269 or gvh:HMPREF9231_1283

11. 2'-Deoxycytidine diphosphate:oxidized-thioredoxin 2'-oxidoreductase, EC 1.17.4.1
   CDP + trdrd ⇌ dCDP + H2O + trdox  (cytosol)
   Genes: jpo:G7058_09485 or gva:HMPREF0424_0176 or mev:Metev_0772

12. Cytidylate Kinase, EC 2.7.4.14, 2.7.4.25
   ATP + H+ + dCMP ⇌ ADP + dCDP  (cytosol)
   Genes: celh:GXP71_06300

13. Thioredoxin Reductase (Nadph), EC 1.6.4.5, 1.8.1.9
   NADPH + H+ + trdox ⇌ NADP + trdrd  (cytosol)
   Genes: cmr:Cycma_1744 or tsm:ASU32_13775 or gvg:HMPREF0421_20118 or psyh:D0S48_18060

14. (S)-Dihydroorotate:Nad+ Oxidoreductase, EC 1.3.1.14, 1.3.3.2
   S-Dihydroorotate + NAD ⇌ NADH + H+ + Orotate  (cytosol)
   Genes: gvg:HMPREF0421_20752

15. (S)-dihydroorotate:quinone oxidoreductase, EC 1.3.5.2
   Chinone + S-Dihydroorotate ⇌ Quinol + Orotate  (cytosol)
   Genes: gvh:HMPREF9231_1161

16. 5'-Nucleotidase (Dcmp), EC 3.1.3.-, 3.1.3.5
   dCMP + H2O → Deoxycytidine + Phosphate  (cytosol)
   Genes: bih:BIP78_1623

17. Cytidine-5'-Monophosphate Phosphohydrolase, EC 3.1.3.5, 3.1.3.91
   CMP + H2O → Cytidine + Phosphate  (cytosol)
   Genes: bih:BIP78_1623

18. Cytidylate Kinase, EC 2.7.4.14, 2.7.4.25
   ATP + CMP + H+ ⇌ ADP + CDP  (cytosol)
   Genes: celh:GXP71_06300

19. Cytidine-5'-Monophosphate Phosphoribohydrolase, EC 3.2.2.10
   H2O + CMP ⇌ Cytosine + alpha-D-Ribose 5-phosphate  (cytosol)
   Genes: prag:EKN56_03970

20. CARBPSYN-RXN, EC 6.3.5.5
   H2O + 2 ATP + L-Glutamine + H2CO3 → 2 ADP + Phosphate + L-Glutamate + 2 H+ + Carbamoylphosphate  (cytosol)
   Genes: gvg:HMPREF0421_20758 or gvg:HMPREF0421_20757 or haxi:HAALTHF_04080n

21. ASPCARBTRANS-RXN, EC 2.1.3.2
   Carbamoylphosphate + L-Aspartate → N-Carbamoyl-L-aspartate + Phosphate + H+  (cytosol)
   Genes: gvg:HMPREF0421_20748

22. Dihydroorotase, EC 3.5.2.3
   H+ + N-Carbamoyl-L-aspartate ⇌ H2O + S-Dihydroorotate  (cytosol)
   Genes: gvg:HMPREF0421_20749

23. Dctp Deaminase, EC 3.5.4.13
   dCTP + H2O + H+ ⇌ NH3 + dUTP  (cytosol)
   Genes: gvh:HMPREF9231_0072

24. Dutp Pyrophosphatase, EC 3.6.1.19, 3.6.1.23
   dUTP + H2O → PPi + 2 H+ + dUMP  (cytosol)
   Genes: gvh:HMPREF9231_1158 or cst:CLOST_0588 or gvg:HMPREF0421_20624

25. 5'-Nucleotidase (Dump), EC 3.1.3.5
   dUMP + H2O → Deoxyuridine + Phosphate  (cytosol)
   Genes: bih:BIP78_1623

26. 5,10-Methylenetetrahydrofolate:dUMP C-methyltransferase, EC 2.1.1.45
   5-10-Methylenetetrahydrofolate + dUMP → Dihydrofolate + dTMP  (cytosol)
   Genes: gvg:HMPREF0421_20547

27. 5'-nucleotidase (dTMP), EC 3.1.3.35, 3.1.3.5
   dTMP + H2O → Thymidine + Phosphate  (cytosol)
   Genes: bih:BIP78_1623

28. Thymidylate Kinase, EC 2.7.4.12, 2.7.4.13, 2.7.4.9
   ATP + H+ + dTMP ⇌ dTDP + ADP  (cytosol)
   Genes: gvg:HMPREF0421_20269 or gvh:HMPREF9231_1283

29. ODCase, EC 4.1.1.23
   H+ + Orotidylic acid → CO2 + UMP  (cytosol)
   Genes: gvg:HMPREF0421_20750 or gvh:HMPREF9231_0805

30. P1,P4-Bis(5'-Uridyl)-Tetraphosphate Uridylohydrolase, EC 3.6.1.17
   UppppU + H2O → UTP + H+ + UMP  (cytosol)
   Genes: pas:Pars_2202

31. CTP synthase, EC 6.3.4.2
   L-Glutamine + UTP + H2O + ATP → L-Glutamate + CTP + ADP + Phosphate + 2 H+  (cytosol)
   Genes: gvg:HMPREF0421_21084

32. CTP aminohydrolase, EC 3.5.4.13
   H2O + CTP + H+ ⇌ NH3 + UTP  (cytosol)
   Genes: gvh:HMPREF9231_0072

33. Utp:Ammonia Ligase (Adp-Forming), EC 6.3.4.2
   NH3 + ATP + UTP → ADP + Phosphate + CTP + 2 H+  (cytosol)
   Genes: gvg:HMPREF0421_21084

Subsystem: Pyrimidine metabolism